AGORA2 Acinetobacter baumannii ABNIH19: CoA synthesis
Organism: Acinetobacter baumannii ABNIH19
11 reactions and 8 genes.

- apoprotein + CoA → acyl carrier protein + H+ + adenosine 3,5-bismonophosphate(4-) in the cytosol. acyl-carrier protein synthase (EC 2.7.8.7), no gene assigned.
- 3-methyl-2-oxobutanoate + H2O + 5,10-Methylenetetrahydrofolate → 2-Dehydropantoate + 5,6,7,8-Tetrahydrofolate in the cytosol. 3-methyl-2-oxobutanoate hydroxymethyltransferase (EC 2.1.2.11), encoded by 1094483.3.1968.peg.
- 2-Dehydropantoate + H+ + NADPH ⇌ NADP+ + (R)-Pantoate in the cytosol. 2 dehydropantoate 2 reductase (EC 1.1.1.169), encoded by ABNIH19_RS21705.
- beta-alanine + ATP + (R)-Pantoate → AMP + H+ + (R)-Pantothenate + Diphosphate in the cytosol. pantothenate synthase (EC 6.3.2.1), encoded by 1094483.3.1969.peg.
- ATP + (R)-Pantothenate → D-4-Phosphopantothenate + ADP + H+ in the cytosol. Pantothenate Kinase (EC 2.7.1.33), encoded by 1094483.3.904_9.peg.
- D-4-Phosphopantothenate + ATP + L-cysteine → N-((R)-4-Phosphopantothenoyl)-L-cysteine + AMP + H+ + Diphosphate in the cytosol. Phosphopantothenate-Cysteine Ligase (EC 6.3.2.-, 6.3.2.5), encoded by ABNIH19_RS37870.
- N-((R)-4-Phosphopantothenoyl)-L-cysteine + H+ → CO2 + Pantetheine 4-phosphate in the cytosol. Phosphopantothenoylcysteine Decarboxylase (EC 4.1.1.36), encoded by 1094483.3.3563.peg.
- ATP + H+ + Pantetheine 4-phosphate → Dephospho-CoA + Diphosphate in the cytosol. Phosphopantetheine Adenylyltransferase (Ec 2.7.7.3), encoded by 1094483.3.856_15.peg.
- ATP + Dephospho-CoA → ADP + CoA + H+ in the cytosol. Dephospho Coenzyme A Kinase (EC 2.7.1.24), encoded by 1094483.3.471_12.peg.
- ATP + pantetheine ⇌ ADP + H+ + Pantetheine 4-phosphate in the cytosol. ATP:Pantothenate 4-Phosphotransferase (EC 2.7.1.33), encoded by 1094483.3.904_9.peg.
- D-4-Phosphopantothenate + CTP + L-cysteine → N-((R)-4-Phosphopantothenoyl)-L-cysteine + CMP + H+ + Diphosphate in the cytosol. (R)-4-Phosphopantothenate:L-Cysteine Ligase Ec:6.3.2.5, encoded by 1094483.3.3563.peg.

Genes: 1094483.3.471_12.peg, ABNIH19_RS21705, 1094483.3.1968.peg, 1094483.3.1969.peg, 1094483.3.904_9.peg, 1094483.3.3563.peg, ABNIH19_RS37870, 1094483.3.856_15.peg